One subsystem of BU (cumbof/muODE), a genome-scale metabolic model of an organism or community that the file does not name: 7 reactions and 7 genes.

1. chorismate pyruvate-lyase (amino-accepting; anthranilate-forming), EC 4.1.3.27
   NH3 + Chorismate => Pyruvate + H+ + H2O + Anthranilate  (cytosol)
   Genes: CP102263_1_3137

2. N-(5-Phospho-D-ribosyl)anthranilate:pyrophosphate phosphoribosyl-transferase, EC 2.4.2.18
   PRPP + Anthranilate => H+ + PPi + N-5-phosphoribosyl-anthranilate  (cytosol)
   Genes: CP102263_1_3139

3. N-(5-Phospho-beta-D-ribosyl)anthranilate ketol-isomerase, EC 5.3.1.24
   N-5-phosphoribosyl-anthranilate <=> 1-(2-carboxyphenylamino)-1-deoxyribulose 5-phosphate  (cytosol)
   Genes: CP102263_1_3141

4. 1-(2-Carboxyphenylamino)-1-deoxy-D-ribulose-5-phosphate carboxy-lyase(cyclizing), EC 4.1.1.48
   H+ + 1-(2-carboxyphenylamino)-1-deoxyribulose 5-phosphate => CO2 + H2O + Indoleglycerol phosphate  (cytosol)
   Genes: CP102263_1_3140

5. (1S,2R)-1-C-(indol-3-yl)glycerol 3-phosphate D-glyceraldehyde-3-phosphate-lyase, EC 4.2.1.20
   Indoleglycerol phosphate <=> indol + Glyceraldehyde3-phosphate  (cytosol)
   Genes: (CP102263_1_3136 or CP102263_1_3487) and CP102263_1_3142

6. L-serine hydro-lyase (adding indole; L-tryptophan-forming), EC 4.2.1.20
   L-Serine + indol => H2O + L-Tryptophan  (cytosol)
   Genes: (CP102263_1_3136 or CP102263_1_3487) and CP102263_1_3142

7. Chorismate pyruvate-lyase (amino-accepting), EC 4.1.3.27
   L-Glutamine + Chorismate => Pyruvate + H+ + L-Glutamate + Anthranilate  (cytosol)
   Genes: CP102263_1_3137

Genes: CP102263_1_3136, CP102263_1_3487, CP102263_1_3142, CP102263_1_3137, CP102263_1_3139, CP102263_1_3140, CP102263_1_3141

Subsystem: L-tryptophan biosynthesis